C_beijerinckii_13821 (DriesClose/Validation-PaRMMoSaHN): ARGDEGRAD-PWY2
Organism: an organism or community that the file does not name
4 reactions and 3 genes.

- CO2 + NH3 + ATP <=> 2 H+ + ADP + Carbamoylphosphate in the cytosol. ATP:carbamate phosphotransferase (EC 2.7.2.2), encoded by EGBHEG_01125.
- ATP + Carbamate <=> ADP + Carbamoylphosphate in the cytosol. ATP:carbamate phosphotransferase (EC 2.7.2.2), encoded by EGBHEG_01125.
- Carbamoylphosphate + Ornithine => Phosphate + H+ + Citrulline in the cytosol. Carbamoyl-phosphate:L-ornithine carbamoyltransferase (EC 2.1.3.3), encoded by EGBHEG_03405 or EGBHEG_08755.
- H2O + L-Arginine => NH3 + Citrulline in the cytosol. L-Arginine iminohydrolase (EC 3.5.3.6), no gene assigned.

Genes: EGBHEG_01125, EGBHEG_03405, EGBHEG_08755